One subsystem of Lahtvee2016 - Automatically generated model for S. cerevisiae - osmo600_2 (BioModels MODEL1511100016), a genome-scale metabolic model of Saccharomyces cerevisiae: 9 reactions.

reaction | equation | compartment | EC | gene rule | PMID
ATP phosphoribosyltransferase | ATP + 5-phospho-alpha-D-ribose 1-diphosphate -> 1-(5-phospho-D-ribosyl)-ATP + diphosphate | cytosol | 2.4.2.17 | - | -
Phosphoribosyl-ATP pyrophosphohydrolase | 1-(5-phospho-D-ribosyl)-ATP + H2O -> phosphoribosyl-AMP + diphosphate | cytosol | 3.6.1.31 | - | -
Phosphoribosyl-AMP cyclohydrolase | phosphoribosyl-AMP + H2O -> 1-(5-phospho-D-ribosyl)-5-[(5-phospho-D-ribosylamino)methylideneamino]imidazole-4-carboxamide | cytosol | 3.5.4.19 | - | -
1-(5-phosphoribosyl)-5-[(5-phosphoribosylamino)methylideneamino] imidazole-4-carboxamide isomerase | 1-(5-phospho-D-ribosyl)-5-[(5-phospho-D-ribosylamino)methylideneamino]imidazole-4-carboxamide -> 5-[(5-phospho-1-deoxy-D-ribulos-1-ylamino)methylideneamino]-1-(5-phospho-D-ribosyl)imidazole-4-carboxamide | cytosol | 5.3.1.16 | - | -
Imidazole glycerol phosphate synthase hisHF | 5-[(5-phospho-1-deoxy-D-ribulos-1-ylamino)methylideneamino]-1-(5-phospho-D-ribosyl)imidazole-4-carboxamide + L-glutamine -> L-glutamate + D-erythro-1-(imidazol-4-yl)glycerol 3-phosphate + 5-amino-1-(5-phospho-D-ribosyl)imidazole-4-carboxamide | cytosol | 2.4.2.- | - | -
Imidazoleglycerol-phosphate dehydratase | D-erythro-1-(imidazol-4-yl)glycerol 3-phosphate -> 3-(imidazol-4-yl)-2-oxopropyl phosphate + H2O | cytosol | 4.2.1.19 | - | -
Histidinol-phosphate aminotransferase | L-glutamate + 3-(imidazol-4-yl)-2-oxopropyl phosphate -> 2-oxoglutarate + L-histidinol phosphate | cytosol | 2.6.1.9 | - | -
Histidinol-phosphatase | L-histidinol phosphate + H2O -> L-histidinol + phosphate | cytosol | 3.1.3.15 | - | -
Histidinol dehydrogenase | 2 NAD(+) + L-histidinol + H2O -> 2 NADH + L-histidine | cytosol | 1.1.1.23 | - | -

Subsystem: Histidine metabolism